De Novo Triacylglycerol Biosynthesis TG(14:0/24:1(15Z)/22:4(7Z,10Z,13Z,16Z)) (SMP0151214)

Organism: Bos taurus
Category: Metabolite Pathway / Metabolic
Propagated by homology from SMP0016591

Summary:
A triglyceride (TG, triacylglycerol, TAG, or triacylglyceride) is an ester derived from glycerol and three fatty acids. Triglycerides are the main constituents of body fat in humans and other animals, as well as vegetable fat. They are also present in the blood to enable the bidirectional transference of adipose fat and blood glucose from the liver, and are a major component of human skin oils. (Wikipedia) De novo biosynthesis of triglycerides is also known as the phosphatidic acid pathway, and it is mainly associated with the liver and adipose tissue. All membrane-localized enzymes are coloured dark green in the image. First, dihydroxyacetone phosphate (or glycerone phosphate) from glycolysis is used by the cytosolic enzyme glycerol-3-phosphate dehydrogenase [NAD(+)] to synthesize sn-glycerol 3-phosphate. Second, the mitochondrial outer membrane enzyme glycerol-3-phosphate acyltransferase esterifies an acyl-group to the sn-1 position of sn-glycerol 3-phosphate to form 1-acyl-sn-glycerol 3-phosphate (lysophosphatidic acid or LPA). The next three steps are localized to the endoplasmic reticulum membrane. The enzyme 1-acyl-sn-glycerol-3-phosphate acyltransferase converts LPA into phosphatidic acid (1,2-diacyl-sn-glycerol 3-phosphate) by esterifying an acyl-group to the sn-2 position of the glycerol backbone. Next, magnesium-dependent phosphatidate phosphatase catalyzes the conversion of phosphatidic acid into diacylglycerol. Last, the enzyme diacylglycerol O-acyltransferase synthesizes triacylglycerol from diacylglycerol and a fatty acyl-CoA.

Proteins:
Glycerol-3-phosphate dehydrogenase [NAD(+)], cytoplasmic (GPD1, Q5EA88)

Metabolites:
Adrenoyl-CoA; Coenzyme A; DG(14:0/24:1(15Z)/0:0); Dihydroxyacetone phosphate; Glycerol 3-phosphate; Hydrogen Ion; LysoPA(14:0/0:0); NAD; NADH; Nervonoyl-CoA; PA(14:0/24:1(15Z)); Phosphate; Tetradecanoyl-CoA ; TG(14:0/24:1(15Z)/22:4(7Z,10Z,13Z,16Z)); Water

Reactions among these elements:
1. Dihydroxyacetone phosphate + NADH => Glycerol 3-phosphate + NAD; catalysed by Glycerol-3-phosphate dehydrogenase [NAD(+)], cytoplasmic (GPD1)
2. Tetradecanoyl-CoA  + Glycerol 3-phosphate => Coenzyme A + LysoPA(14:0/0:0); catalysed by Glycerol-3-phosphate acyltransferase (GNPAT), glycerol-3-phosphate acyltransferase
3. LysoPA(14:0/0:0) + Nervonoyl-CoA => Coenzyme A + PA(14:0/24:1(15Z)); catalysed by 1-Acyl-sn-glycerol-3-phosphate acyltransferase (AGPAT1)
4. PA(14:0/24:1(15Z)) + Water => DG(14:0/24:1(15Z)/0:0) + Phosphate; catalysed by Phosphatidate phosphatase
5. DG(14:0/24:1(15Z)/0:0) + Adrenoyl-CoA => TG(14:0/24:1(15Z)/22:4(7Z,10Z,13Z,16Z)) + Coenzyme A; catalysed by Diacylglycerol O-acyltransferase

References:
PMID 16305752, PMID 16276094, PMID 11860120, PMID 19393038, PMID 11827942, PMID 12077321